One subsystem of SRR9206431.asm1 (Gibbons-Lab/2021_microbiome_course_data), a genome-scale metabolic model of an organism or community that the file does not name: 4 reactions and 3 genes.
The model file names no subsystems; reactions are grouped by the subsystem or pathway that their identifiers have in BiGG, VMH, KEGG or MetaCyc, so a group may be only a fragment of its pathway.

1. Cytochrome-c oxidase (2 protons translocated) periplasm, EC 1.9.3.1
   2 Ferrocytochrome C [cytosol] + 4 H+ [cytosol] + 0.5 O2 [cytosol] -> 2 Ferricytochrome c [cytosol] + H2O [cytosol] + 2 H+ [periplasm]
   MetaNetX MNXR138189

2. Cytochrome b Cytochrome c electron transfer
   Ferricytochrome c + Ferrocytochrome c C42H53FeN8O6S2 <-> Ferricytochrome b + Ferrocytochrome C  (cytosol)
   Genes: k141_59_92
   MetaNetX MNXR138199

3. Cytochrome b Menaquinone oxidoreductase
   2 Ferricytochrome b [cytosol] + Menaquinol 8 [cytosol] -> 2 Ferrocytochrome c C42H53FeN8O6S2 [cytosol] + 2 H+ [periplasm] + Menaquinone 8 [cytosol]
   MetaNetX MNXR97034

4. Menaquinone:FAD oxidoreductase
   Flavin adenine dinucleotide reduced + Menaquinone 8 -> Flavin adenine dinucleotide oxidized + Menaquinol 8  (cytosol)
   Genes: k141_43_89 or (k141_43_88 and k141_43_89)
   MetaNetX MNXR99213

Subsystem: Energy Metabolism